One subsystem of Path2Models BMID000000141295, a genome-scale metabolic model of Clostridium phytofermentans (strain ATCC 700394 / DSM 18823 / ISDg): 1 reaction and 1 gene.
The model assigns no subsystems; reactions are grouped by the KEGG pathway of their KEGG reaction, so a group may be only a fragment of its pathway. Arrows are two-way because the pipeline did not curate directions.

reaction | equation | compartment | EC | gene rule | PMID
R06891 | H(+) + NADH(2-) + 4'-hydroxyacetophenone <-> 4-(1-hydroxyethyl)phenol + NAD(+) | intracellular | 1.1.1.- | Cphy_2463 | -

Subsystem: Bisphenol degradation